Cardiolipin Biosynthesis CL(15:0/21:0/22:0/22:0) (SMP0222218)

Organism: Homo sapiens
Category: Metabolite Pathway / Metabolic

Description:
Cardiolipin (CL) is an important component of the inner mitochondrial membrane where it constitutes about 20% of the total lipid composition. It is essential for the optimal function of numerous enzymes that are involved in mitochondrial energy metabolism (Wikipedia). Cardiolipin biosynthesis occurs mainly in the mitochondria, but there also exists an alternative synthesis route for CDP-diacylglycerol that takes place in the endoplasmic reticulum. This second route may supplement this pathway. All membrane-localized enzymes are coloured dark green in the image. First, dihydroxyacetone phosphate (or glycerone phosphate) from glycolysis is used by the cytosolic enzyme glycerol-3-phosphate dehydrogenase [NAD(+)] to synthesize sn-glycerol 3-phosphate. Second, the mitochondrial outer membrane enzyme glycerol-3-phosphate acyltransferase esterifies an acyl-group to the sn-1 position of sn-glycerol 3-phosphate to form 1-acyl-sn-glycerol 3-phosphate (lysophosphatidic acid or LPA). Third, the enzyme 1-acyl-sn-glycerol-3-phosphate acyltransferase converts LPA into phosphatidic acid (PA or 1,2-diacyl-sn-glycerol 3-phosphate) by esterifying an acyl-group to the sn-2 position of the glycerol backbone. PA is then transferred to the inner mitochondrial membrane to continue cardiolipin synthesis. Fourth, magnesium-dependent phosphatidate cytidylyltransferase catalyzes the conversion of PA into CDP-diacylglycerol. Fifth, CDP-diacylglycerol--glycerol-3-phosphate 3-phosphatidyltransferase synthesizes phosphatidylglycerophosphate (PGP). Sixth, phosphatidylglycerophosphatase and protein-tyrosine phosphatase dephosphorylates PGP to form phosphatidylglycerol (PG). Last, cardiolipin synthase catalyzes the synthesis of cardiolipin by transferring a phosphatidyl group from a second CDP-diacylglycerol to PG. It requires a divalent metal cation cofactor.

Reactions among these elements:
1. Dihydroxyacetone phosphate + NADH => Glycerol 3-phosphate + NAD; catalyst: Glycerol-3-phosphate dehydrogenase [NAD(+)], cytoplasmic (GPD1)
2. CDP-DG(15:0/15:0) + Glycerol 3-phosphate => PGP(15:0/15:0) + Cytidine monophosphate; catalyst: CDP-diacylglycerol--glycerol-3-phosphate 3-phosphatidyltransferase, mitochondrial

Proteins:
Glycerol-3-phosphate dehydrogenase [NAD(+)], cytoplasmic (GPD1, P21695); 1-Acyl-sn-glycerol-3-phosphate acyltransferase epsilon (AGPAT5, Q9NUQ2); Phosphatidate cytidylyltransferase 2 (CDS2, O95674); CDP-diacylglycerol--glycerol-3-phosphate 3-phosphatidyltransferase, mitochondrial (PGS1, Q32NB8); Phosphatidylglycerophosphatase and protein-tyrosine phosphatase 1 (PTPMT1, Q8WUK0); Cardiolipin synthase (CRLS1, Q9UJA2); Glycerol-3-phosphate acyltransferase

Genes in the diagram:
GPAM

Metabolites:
CDP-DG(15:0/15:0); Coenzyme A; Cytidine monophosphate; Cytidine triphosphate; Dihydroxyacetone phosphate; Glycerol 3-phosphate; Hydrogen Ion; LysoPA(15:0/0:0); NAD; NADH; Oleoyl-CoA; PA(15:0/15:0); PG(16:0/16:0); PGP(15:0/15:0); Phosphate; Pyrophosphate; Tetradecanoyl-CoA ; Water

References:
PMID 16678169, PMID 21173190, PMID 22409430, PMID 18238778, PMID 16460752, PMID 24549054, PMID 7772607, PMID 14702039, PMID 17974005